One subsystem of Path2Models BMID000000140287, a genome-scale metabolic model of Saccharomonospora viridis (strain ATCC 15386 / DSM 43017 / JCM 3036 / NBRC 12207 / P101): 2 reactions and 2 genes.
The model assigns no subsystems; reactions are grouped by the KEGG pathway of their KEGG reaction, so a group may be only a fragment of its pathway. Arrows are two-way because the pipeline did not curate directions.

reaction | equation | compartment | EC | gene rule | PMID
farnesyl-diphosphate:farnesyl-diphosphate farnesyltransferase | 2 Farnesyl diphosphate ⇌ diphosphate(3-) + presqualene diphosphate | intracellular | 2.5.1.-, 2.5.1.103, 2.5.1.21, 2.5.1.96 | MetaCyc_GHAV_2298_MONOMER or MetaCyc_GHAV_2299_MONOMER | -
presqualene-diphosphate diphosphate-lyase (reducing, squalene-forming) | H(+) + presqualene diphosphate + NADPH ⇌ diphosphate(3-) + squalene + NADP(+) | intracellular | 1.3.1.-, 1.3.1.96, 2.5.1.21 | MetaCyc_GHAV_2298_MONOMER or MetaCyc_GHAV_2299_MONOMER | -

Genes: MetaCyc_GHAV_2298_MONOMER, MetaCyc_GHAV_2299_MONOMER

Subsystem: Steroid biosynthesis